# Metabolic pathways - Escherichia coli O17:K52:H18 UMN026 (ExPEC) (part 3 of 10)
KEGG pathway eum01100
Organism: Escherichia coli O17:K52:H18 UMN026 (ExPEC) (Prokaryotes > Bacteria > Enterobacteria > Escherichia)
Derived from the reference map by orthology, which does not show that the pathway is active here.

## Menaquinone biosynthesis, chorismate (+ polyprenyl-PP) => menaquinol (module M00116, complete in this genome)
(6) 2-Succinylbenzoyl-CoA <=> 1,4-Dihydroxy-2-naphthoyl-CoA. 2-Succinylbenzoyl-CoA <=> 1,4-Dihydroxy-2-naphthoyl-CoA + H2O (R07263, EC 4.1.3.36). Catalysed by naphthoate synthase: menB (ECUMN_2605).
(7) 1,4-Dihydroxy-2-naphthoyl-CoA <=> 1,4-Dihydroxy-2-naphthoate. 1,4-Dihydroxy-2-naphthoyl-CoA + H2O <=> 1,4-Dihydroxy-2-naphthoate + CoA (R07262, EC 3.1.2.28). Catalysed by 1,4-dihydroxy-2-naphthoyl-CoA hydrolase: ydiI (ECUMN_1975).
(8) 1,4-Dihydroxy-2-naphthoate + all-trans-Polyprenyl diphosphate <=> Demethylmenaquinol. all-trans-Polyprenyl diphosphate + 1,4-Dihydroxy-2-naphthoate <=> Demethylmenaquinol + Diphosphate + CO2 (R10757, EC 2.5.1.74). Catalysed by 1,4-dihydroxy-2-naphthoate polyprenyltransferase: menA (ECUMN_4460).
(9) Demethylmenaquinol <=> Menaquinol. Demethylmenaquinol + S-Adenosyl-L-methionine <=> Menaquinol + S-Adenosyl-L-homocysteine (R09736, EC 2.1.1.163). Catalysed by demethylmenaquinone methyltransferase / 2-methoxy-6-polyprenyl-1,4-benzoquinol methylase: ubiE (ECUMN_4359).

## Ubiquinone biosynthesis, prokaryotes, chorismate (+ polyprenyl-PP) => ubiquinol (module M00117, complete in this genome)
(1) Chorismate <=> 4-Hydroxybenzoate. 4-Hydroxybenzoate + Pyruvate <=> Chorismate (R01302, EC 4.1.3.40). Catalysed by chorismate lyase: ubiC (ECUMN_4573).
(2) 4-Hydroxybenzoate + all-trans-Polyprenyl diphosphate <=> 4-Hydroxy-3-polyprenylbenzoate. all-trans-Polyprenyl diphosphate + 4-Hydroxybenzoate <=> 4-Hydroxy-3-polyprenylbenzoate + Diphosphate (R05000, EC 2.5.1.39). Catalysed by 4-hydroxybenzoate polyprenyltransferase: ubiA (ECUMN_4574).
(3) 4-Hydroxy-3-polyprenylbenzoate <=> 2-Polyprenylphenol. 2-Polyprenylphenol + CO2 <=> 4-Hydroxy-3-polyprenylbenzoate (R04985, EC 4.1.1.98). Catalysed by 4-hydroxy-3-polyprenylbenzoate decarboxylase: ubiD (ECUMN_4367); flavin prenyltransferase: ubiX (ECUMN_2651), ECUMN_3062.
(4) 2-Polyprenylphenol <=> 2-Polyprenyl-6-hydroxyphenol. 2-Polyprenylphenol + NADPH + H+ + Oxygen <=> 2-Polyprenyl-6-hydroxyphenol + NADP+ + H2O (R08768, EC 1.14.13.240). Catalysed by 2-polyprenylphenol 6-hydroxylase: visC (ECUMN_3248).
(5) 2-Polyprenyl-6-hydroxyphenol <=> 2-Polyprenyl-6-methoxyphenol. 2-Polyprenyl-6-hydroxyphenol + S-Adenosyl-L-methionine <=> 2-Polyprenyl-6-methoxyphenol + S-Adenosyl-L-homocysteine (R08769, EC 2.1.1.222). Catalysed by 2-polyprenyl-6-hydroxyphenyl methylase / 3-demethylubiquinone-9 3-methyltransferase: ubiG (ECUMN_2569).
(6) 2-Polyprenyl-6-methoxyphenol <=> 2-Methoxy-6-all-trans-polyprenyl-1,4-benzoquinol. 2-Polyprenyl-6-methoxyphenol + Oxygen <=> 2-Methoxy-6-all-trans-polyprenyl-1,4-benzoquinol + H2O (R12658, EC 1.14.13.-). Catalysed by 2-octaprenyl-6-methoxyphenol hydroxylase: ubiH (ECUMN_3249).
(7) 2-Methoxy-6-all-trans-polyprenyl-1,4-benzoquinol <=> 5-Methoxy-2-methyl-3-(all-trans-polyprenyl)benzene-1,4-diol. S-Adenosyl-L-methionine + 2-Methoxy-6-all-trans-polyprenyl-1,4-benzoquinol <=> S-Adenosyl-L-homocysteine + 5-Methoxy-2-methyl-3-(all-trans-polyprenyl)benzene-1,4-diol (R09737, EC 2.1.1.201). Catalysed by demethylmenaquinone methyltransferase / 2-methoxy-6-polyprenyl-1,4-benzoquinol methylase: ubiE.
(8) 5-Methoxy-2-methyl-3-(all-trans-polyprenyl)benzene-1,4-diol <=> 3-Demethylubiquinol. 5-Methoxy-2-methyl-3-(all-trans-polyprenyl)benzene-1,4-diol + Reduced acceptor + Oxygen <=> 3-Demethylubiquinol + Acceptor + H2O (R12067, EC 1.14.99.60). Catalysed by 3-demethoxyubiquinol 3-hydroxylase: ubiF (ECUMN_0755).
(9) 3-Demethylubiquinol <=> Ubiquinol. S-Adenosyl-L-methionine + 3-Demethylubiquinol <=> S-Adenosyl-L-homocysteine + Ubiquinol (R12657, EC 2.1.1.64). Catalysed by 2-polyprenyl-6-hydroxyphenyl methylase / 3-demethylubiquinone-9 3-methyltransferase: ubiG.

## C5 isoprenoid biosynthesis, non-mevalonate pathway (module M00096, complete in this genome)
(1) D-Glyceraldehyde 3-phosphate + Pyruvate <=> 1-Deoxy-D-xylulose 5-phosphate. Pyruvate + D-Glyceraldehyde 3-phosphate <=> 1-Deoxy-D-xylulose 5-phosphate + CO2 (R05636, EC 2.2.1.7). Catalysed by 1-deoxy-D-xylulose-5-phosphate synthase: dxs (ECUMN_0459).
(2) 1-Deoxy-D-xylulose 5-phosphate <=> 2-C-Methyl-D-erythritol 4-phosphate. 2-C-Methyl-D-erythritol 4-phosphate + NADP+ <=> 1-Deoxy-D-xylulose 5-phosphate + NADPH + H+ (R05688, EC 1.1.1.267). Catalysed by 1-deoxy-D-xylulose-5-phosphate reductoisomerase: dxr (ECUMN_0170).
(3) 2-C-Methyl-D-erythritol 4-phosphate <=> 4-(Cytidine 5'-diphospho)-2-C-methyl-D-erythritol. 2-C-Methyl-D-erythritol 4-phosphate + CTP <=> 4-(Cytidine 5'-diphospho)-2-C-methyl-D-erythritol + Diphosphate (R05633, EC 2.7.7.60). Catalysed by 2-C-methyl-D-erythritol 4-phosphate cytidylyltransferase: ispD (ECUMN_3071).
(4) 4-(Cytidine 5'-diphospho)-2-C-methyl-D-erythritol <=> 2-Phospho-4-(cytidine 5'-diphospho)-2-C-methyl-D-erythritol. 4-(Cytidine 5'-diphospho)-2-C-methyl-D-erythritol + ATP <=> 2-Phospho-4-(cytidine 5'-diphospho)-2-C-methyl-D-erythritol + ADP (R05634, EC 2.7.1.148). Catalysed by 4-diphosphocytidyl-2-C-methyl-D-erythritol kinase: ispE (ECUMN_1505).
(5) 2-Phospho-4-(cytidine 5'-diphospho)-2-C-methyl-D-erythritol <=> 2-C-Methyl-D-erythritol 2,4-cyclodiphosphate. 2-Phospho-4-(cytidine 5'-diphospho)-2-C-methyl-D-erythritol <=> 2-C-Methyl-D-erythritol 2,4-cyclodiphosphate + CMP (R05637, EC 4.6.1.12). Catalysed by 2-C-methyl-D-erythritol 2,4-cyclodiphosphate synthase: ispF (ECUMN_3070).
(6) 2-C-Methyl-D-erythritol 2,4-cyclodiphosphate <=> 1-Hydroxy-2-methyl-2-butenyl 4-diphosphate. 2-C-Methyl-D-erythritol 2,4-cyclodiphosphate + 2 Reduced ferredoxin <=> 1-Hydroxy-2-methyl-2-butenyl 4-diphosphate + H2O + 2 Oxidized ferredoxin (R08689, EC 1.17.7.1). Catalysed by (E)-4-hydroxy-3-methylbut-2-enyl-diphosphate synthase: ispG (ECUMN_2835). Alternatively: 1-Hydroxy-2-methyl-2-butenyl 4-diphosphate + H2O + Oxidized flavodoxin <=> 2-C-Methyl-D-erythritol 2,4-cyclodiphosphate + Reduced flavodoxin (R10859, EC 1.17.7.3). Catalysed by (E)-4-hydroxy-3-methylbut-2-enyl-diphosphate synthase: ispG.
(7) 1-Hydroxy-2-methyl-2-butenyl 4-diphosphate <=> Isopentenyl diphosphate. 1-Hydroxy-2-methyl-2-butenyl 4-diphosphate + 2 Reduced ferredoxin + 2 H+ <=> Isopentenyl diphosphate + 2 Oxidized ferredoxin + H2O (R05884, EC 1.17.7.4). Catalysed by 4-hydroxy-3-methylbut-2-en-1-yl diphosphate reductase: ispH (ECUMN_0030).
(8) Isopentenyl diphosphate <=> Dimethylallyl diphosphate (R01123, EC 5.3.3.2). Catalysed by isopentenyl-diphosphate Delta-isomerase: idi (ECUMN_3231).

## Thiamine biosynthesis, prokaryotes, AIR (+ DXP/tyrosine) => TMP/TPP (module M00127, complete in this genome)
(1) Sulfur-carrier protein <=> Adenylyl-[sulfur-carrier protein]. Sulfur-carrier protein + ATP <=> Adenylyl-[sulfur-carrier protein] + Diphosphate (R07459, EC 2.7.7.73). Catalysed by sulfur carrier protein ThiS adenylyltransferase: thiF (ECUMN_4516).
(2) Adenylyl-[sulfur-carrier protein] <=> Thiocarboxy-[sulfur-carrier protein]. [Enzyme]-S-sulfanylcysteine + Adenylyl-[sulfur-carrier protein] + Reduced acceptor <=> AMP + Thiocarboxy-[sulfur-carrier protein] + [Enzyme]-cysteine + Acceptor (R07461, EC 2.8.1.4). Catalysed by tRNA uracil 4-sulfurtransferase: thiI (ECUMN_0462).
(3) New starting compound: L-Tyrosine <=> Iminoglycine. L-Tyrosine + S-Adenosyl-L-methionine + Reduced acceptor <=> Iminoglycine + 4-Cresol + 5'-Deoxyadenosine + L-Methionine + Acceptor (R10246, EC 4.1.99.19). Catalysed by 2-iminoacetate synthase: thiH (ECUMN_4513).
(4) 1-Deoxy-D-xylulose 5-phosphate + Iminoglycine + Thiocarboxy-[sulfur-carrier protein] <=> 2-[(2R,5Z)-2-Carboxy-4-methylthiazol-5(2H)-ylidene]ethyl phosphate. 1-Deoxy-D-xylulose 5-phosphate + Iminoglycine + Thiocarboxy-[sulfur-carrier protein] <=> 2-[(2R,5Z)-2-Carboxy-4-methylthiazol-5(2H)-ylidene]ethyl phosphate + Sulfur-carrier protein + 2 H2O (R10247, EC 2.8.1.10). Catalysed by thiazole synthase: thiG (ECUMN_4514).
(5) 2-[(2R,5Z)-2-Carboxy-4-methylthiazol-5(2H)-ylidene]ethyl phosphate <=> 2-(2-Carboxy-4-methylthiazol-5-yl)ethyl phosphate. Reaction R09977. No gene is listed for this step.
(6) New starting compound: Aminoimidazole ribotide <=> 4-Amino-2-methyl-5-(phosphooxymethyl)pyrimidine. Aminoimidazole ribotide + S-Adenosyl-L-methionine <=> 4-Amino-2-methyl-5-(phosphooxymethyl)pyrimidine + 5'-Deoxyadenosine + L-Methionine + Formate + CO (R03472, EC 4.1.99.17). Catalysed by phosphomethylpyrimidine synthase: thiC (ECUMN_4518).
(7) 4-Amino-2-methyl-5-(phosphooxymethyl)pyrimidine <=> 4-Amino-5-hydroxymethyl-2-methylpyrimidine diphosphate. ATP + 4-Amino-2-methyl-5-(phosphooxymethyl)pyrimidine <=> ADP + 4-Amino-5-hydroxymethyl-2-methylpyrimidine diphosphate (R04509, EC 2.7.4.7). Catalysed by hydroxymethylpyrimidine/phosphomethylpyrimidine kinase: thiD (ECUMN_2435).
(8) 4-Amino-5-hydroxymethyl-2-methylpyrimidine diphosphate + 2-(2-Carboxy-4-methylthiazol-5-yl)ethyl phosphate <=> Thiamin monophosphate. 4-Amino-5-hydroxymethyl-2-methylpyrimidine diphosphate + 2-(2-Carboxy-4-methylthiazol-5-yl)ethyl phosphate <=> Thiamin monophosphate + Diphosphate + CO2 (R10712, EC 2.5.1.3). Catalysed by thiamine-phosphate pyrophosphorylase: thiE (ECUMN_4517).
(9) Thiamin monophosphate <=> Thiamin diphosphate. ATP + Thiamin monophosphate <=> ADP + Thiamin diphosphate (R00617, EC 2.7.4.16). Catalysed by thiamine-monophosphate kinase: thiL (ECUMN_0455).

## Deoxyribonucleotide biosynthesis, ADP/GDP/CDP/UDP => dATP/dGTP/dCTP/dUTP (module M00053, complete in this genome)
(1) ADP <=> dADP. dADP + Thioredoxin disulfide + H2O <=> Thioredoxin + ADP (R02017, EC 1.17.4.1). Catalysed by ribonucleoside-diphosphate reductase alpha chain: nrdA (ECUMN_2571), nrdE (ECUMN_3001); ribonucleoside-diphosphate reductase beta chain: nrdB (ECUMN_2572), nrdF (ECUMN_3002).
(2) dADP <=> dATP. ATP + dADP <=> ADP + dATP (R01137, EC 2.7.4.6). Catalysed by nucleoside-diphosphate kinase: ndk (ECUMN_2838).
(3) New starting compound: GDP <=> dGDP. dGDP + Thioredoxin disulfide + H2O <=> GDP + Thioredoxin (R02019, EC 1.17.4.1). Catalysed by ribonucleoside-diphosphate reductase alpha chain: nrdA, nrdE; ribonucleoside-diphosphate reductase beta chain: nrdB, nrdF.
(4) dGDP <=> dGTP. ATP + dGDP <=> ADP + dGTP (R01857, EC 2.7.4.6). Catalysed by nucleoside-diphosphate kinase: ndk.
(5) New starting compound: CDP <=> dCDP. dCDP + Thioredoxin disulfide + H2O <=> Thioredoxin + CDP (R02024, EC 1.17.4.1). Catalysed by ribonucleoside-diphosphate reductase alpha chain: nrdA, nrdE; ribonucleoside-diphosphate reductase beta chain: nrdB, nrdF.
(6) dCDP <=> dCTP. ATP + dCDP <=> ADP + dCTP (R02326, EC 2.7.4.6). Catalysed by nucleoside-diphosphate kinase: ndk.
(7) New starting compound: UDP <=> dUDP. dUDP + Thioredoxin disulfide + H2O <=> Thioredoxin + UDP (R02018, EC 1.17.4.1). Catalysed by ribonucleoside-diphosphate reductase alpha chain: nrdA, nrdE; ribonucleoside-diphosphate reductase beta chain: nrdB, nrdF.
(8) dUDP <=> dUTP. ATP + dUDP <=> ADP + dUTP (R02331, EC 2.7.4.6). Catalysed by nucleoside-diphosphate kinase: ndk.

## Gluconeogenesis, oxaloacetate => fructose-6P (module M00003, complete in this genome)
(1) Oxaloacetate <=> Phosphoenolpyruvate. ATP + Oxaloacetate <=> ADP + Phosphoenolpyruvate + CO2 (R00341, EC 4.1.1.49). Catalysed by phosphoenolpyruvate carboxykinase (ATP): pck (ECUMN_3862).
(2) Phosphoenolpyruvate <=> 2-Phospho-D-glycerate. Reaction R00658 (eno), as in step 9 of module M00001.
(3) 2-Phospho-D-glycerate <=> 3-Phospho-D-glycerate. Reaction R01518 (gpmA, gpmI, ytjC), as in step 8 of module M00001.
(4) 3-Phospho-D-glycerate <=> 3-Phospho-D-glyceroyl phosphate. Reaction R01512 (pgk), as in step 7 of module M00001.
(5) 3-Phospho-D-glyceroyl phosphate <=> D-Glyceraldehyde 3-phosphate. Reaction R01061 (gapC, gapA), as in step 6 of module M00001.
(6) D-Glyceraldehyde 3-phosphate <=> Glycerone phosphate. Reaction R01015 (tpiA), as in step 5 of module M00001.
(7) Glycerone phosphate + D-Glyceraldehyde 3-phosphate <=> D-Fructose 1,6-bisphosphate. Reaction R01068 (fbaA, fbaB), as in step 4 of module M00001.
(8) D-Fructose 1,6-bisphosphate <=> D-Fructose 6-phosphate. D-Fructose 1,6-bisphosphate + H2O <=> D-Fructose 6-phosphate + Orthophosphate (R00762, EC 3.1.3.11). Catalysed by fructose-1,6-bisphosphatase II: yggF (ECUMN_3280), glpX (ECUMN_4453); fructose-1,6-bisphosphatase I: fbp (ECUMN_4765).

## Trans-cinnamate degradation, trans-cinnamate => acetyl-CoA (module M00545, complete in this genome)
(1) trans-Cinnamate <=> cis-3-(3-Carboxyethenyl)-3,5-cyclohexadiene-1,2-diol. trans-Cinnamate + Oxygen + NADH + H+ <=> cis-3-(3-Carboxyethenyl)-3,5-cyclohexadiene-1,2-diol + NAD+ (R06783, EC 1.14.12.19). Catalysed by 3-phenylpropionate/trans-cinnamate dioxygenase ferredoxin reductase component: hcaD (ECUMN_2862); 3-phenylpropionate/trans-cinnamate dioxygenase subunit alpha: hcaE (ECUMN_2858); 3-phenylpropionate/trans-cinnamate dioxygenase subunit beta: hcaF (ECUMN_2859); 3-phenylpropionate/trans-cinnamate dioxygenase ferredoxin component: hcaC (ECUMN_2860).
(2) cis-3-(3-Carboxyethenyl)-3,5-cyclohexadiene-1,2-diol <=> trans-2,3-Dihydroxycinnamate. cis-3-(3-Carboxyethenyl)-3,5-cyclohexadiene-1,2-diol + NAD+ <=> trans-2,3-Dihydroxycinnamate + NADH + H+ (R06785, EC 1.3.1.87). Catalysed by 2,3-dihydroxy-2,3-dihydrophenylpropionate dehydrogenase: hcaB (ECUMN_2861).
(3) From the substrate of step 1: trans-Cinnamate <=> trans-3-Hydroxycinnamate. Reaction R06781. No gene is listed for this step.
(4) trans-3-Hydroxycinnamate <=> trans-2,3-Dihydroxycinnamate. trans-3-Hydroxycinnamate + Oxygen + NADH + H+ <=> trans-2,3-Dihydroxycinnamate + H2O + NAD+ (R06787, EC 1.14.13.127). Catalysed by 3-(3-hydroxy-phenyl)propionate hydroxylase: mhpA (ECUMN_0390).
(5) trans-2,3-Dihydroxycinnamate <=> 2-Hydroxy-6-ketononatrienedioate. trans-2,3-Dihydroxycinnamate + Oxygen <=> 2-Hydroxy-6-ketononatrienedioate (R06788, EC 1.13.11.16). Catalysed by 2,3-dihydroxyphenylpropionate 1,2-dioxygenase: mhpB (ECUMN_0391).
(6) 2-Hydroxy-6-ketononatrienedioate <=> 2-Hydroxy-2,4-pentadienoate. 2-Hydroxy-6-ketononatrienedioate + H2O <=> 2-Hydroxy-2,4-pentadienoate + Fumarate (R06789, EC 3.7.1.14). Catalysed by 2-hydroxy-6-oxonona-2,4-dienedioate hydrolase: mhpC (ECUMN_0392).
(7) 2-Hydroxy-2,4-pentadienoate <=> 4-Hydroxy-2-oxopentanoate. 2-Hydroxy-2,4-pentadienoate + H2O <=> 4-Hydroxy-2-oxopentanoate (R02601, EC 4.2.1.80). Catalysed by 2-keto-4-pentenoate hydratase: mhpD (ECUMN_0393).
(8) 4-Hydroxy-2-oxopentanoate <=> Acetaldehyde. Acetaldehyde + Pyruvate <=> 4-Hydroxy-2-oxopentanoate (R00750, EC 4.1.3.39). Catalysed by 4-hydroxy 2-oxovalerate aldolase: mhpE (ECUMN_0395).
(9) Acetaldehyde <=> Acetyl-CoA. Acetaldehyde + CoA + NAD+ <=> Acetyl-CoA + NADH + H+ (R00228, EC 1.2.1.10). Catalysed by aldehyde dehydrogenase: eutE (ECUMN_2767); acetaldehyde dehydrogenase / alcohol dehydrogenase: adhE (ECUMN_1538); acetaldehyde dehydrogenase: mhpF (ECUMN_0394).

## Siroheme biosynthesis, glutamyl-tRNA => siroheme (module M00846, complete in this genome)
(1) L-Glutamyl-tRNA(Glu) <=> (S)-4-Amino-5-oxopentanoate. Reaction R04109 (hemA), as in step 2 of module M00121.
(2) (S)-4-Amino-5-oxopentanoate <=> 5-Aminolevulinate. Reaction R02272 (hemL), as in step 3 of module M00121.
(3) 5-Aminolevulinate <=> Porphobilinogen. Reaction R00036 (hemB), as in step 4 of module M00121.
(4) Porphobilinogen <=> Hydroxymethylbilane. Reaction R00084 (hemC), as in step 5 of module M00121.
(5) Hydroxymethylbilane <=> Uroporphyrinogen III. Reaction R03165 (hemD), as in step 6 of module M00121.
(6) Uroporphyrinogen III <=> Precorrin 2. 2 S-Adenosyl-L-methionine + Uroporphyrinogen III <=> 2 S-Adenosyl-L-homocysteine + Precorrin 2 (R03194, EC 2.1.1.107). Catalysed by uroporphyrin-III C-methyltransferase / precorrin-2 dehydrogenase / sirohydrochlorin ferrochelatase: cysG (ECUMN_3831); uroporphyrin-III C-methyltransferase: hemX (ECUMN_4327).
(7) Precorrin 2 <=> Sirohydrochlorin. Precorrin 2 + NAD+ <=> Sirohydrochlorin + NADH + H+ (R03947, EC 1.3.1.76). Catalysed by uroporphyrin-III C-methyltransferase / precorrin-2 dehydrogenase / sirohydrochlorin ferrochelatase: cysG.
(8) Sirohydrochlorin <=> Siroheme. Siroheme + 2 H+ <=> Fe2+ + Sirohydrochlorin (R02864, EC 4.99.1.4). Catalysed by uroporphyrin-III C-methyltransferase / precorrin-2 dehydrogenase / sirohydrochlorin ferrochelatase: cysG.

## Ubiquinone biosynthesis, O2-independent, prokaryotes, chorismate (+ polyprenyl-PP) => ubiquinol (module M00989, complete in this genome)
(1) Chorismate <=> 4-Hydroxybenzoate. Reaction R01302 (ubiC), as in step 1 of module M00117.
(2) 4-Hydroxybenzoate + all-trans-Polyprenyl diphosphate <=> 4-Hydroxy-3-polyprenylbenzoate. Reaction R05000 (ubiA), as in step 2 of module M00117.
(3) 4-Hydroxy-3-polyprenylbenzoate <=> 2-Polyprenylphenol. Reaction R04985 (ubiD, ubiX, ECUMN_3062), as in step 3 of module M00117.
(4) 2-Polyprenylphenol <=> 2-Polyprenyl-6-hydroxyphenol. 2-Polyprenylphenol + Prephenate + Acceptor <=> 2-Polyprenyl-6-hydroxyphenol + Phenylpyruvate + CO2 + Reduced acceptor (R13439, EC 1.97.1.15). Catalysed by 2-(all-trans-polyprenyl)phenol 6-hydroxylase (prephenate) UbiU: yhbU (ECUMN_3638); 2-(all-trans-polyprenyl)phenol 6-hydroxylase (prephenate) UbiV: yhbV (ECUMN_3639).
(5) 2-Polyprenyl-6-hydroxyphenol <=> 2-Polyprenyl-6-methoxyphenol. Reaction R08769 (ubiG), as in step 5 of module M00117.
(6) 2-Polyprenyl-6-methoxyphenol <=> 2-Methoxy-6-all-trans-polyprenyl-1,4-benzoquinol. 2-Polyprenyl-6-methoxyphenol + Prephenate + Acceptor <=> 2-Methoxy-6-all-trans-polyprenyl-1,4-benzoquinol + Phenylpyruvate + CO2 + Reduced acceptor (R13440, EC 1.97.1.15). Catalysed by 2-(all-trans-polyprenyl)phenol 6-hydroxylase (prephenate) UbiU: yhbU; 2-(all-trans-polyprenyl)phenol 6-hydroxylase (prephenate) UbiV: yhbV.
(7) 2-Methoxy-6-all-trans-polyprenyl-1,4-benzoquinol <=> 5-Methoxy-2-methyl-3-(all-trans-polyprenyl)benzene-1,4-diol. Reaction R09737 (ubiE), as in step 7 of module M00117.
(8) 5-Methoxy-2-methyl-3-(all-trans-polyprenyl)benzene-1,4-diol <=> 3-Demethylubiquinol. 5-Methoxy-2-methyl-3-(all-trans-polyprenyl)benzene-1,4-diol + Prephenate + Acceptor <=> 3-Demethylubiquinol + Phenylpyruvate + CO2 + Reduced acceptor (R13441, EC 1.97.1.15). Catalysed by 2-(all-trans-polyprenyl)phenol 6-hydroxylase (prephenate) UbiU: yhbU; 2-(all-trans-polyprenyl)phenol 6-hydroxylase (prephenate) UbiV: yhbV.
(9) 3-Demethylubiquinol <=> Ubiquinol. Reaction R12657 (ubiG), as in step 9 of module M00117.

## PreQ1 biosynthesis, GTP => 7-Aminomethyl-7-deazaguanine (module M00988, complete in this genome)
(1) GTP <=> Formamidopyrimidine nucleoside triphosphate. Reaction R00428 (folE), as in step 1 of module M00126.
(2) Formamidopyrimidine nucleoside triphosphate <=> 2,5-Diaminopyrimidine nucleoside triphosphate. Reaction R05046 (folE), as in step 2 of module M00126.
(3) 2,5-Diaminopyrimidine nucleoside triphosphate <=> 2,5-Diamino-6-(5'-triphosphoryl-3',4'-trihydroxy-2'-oxopentyl)-amino-4-oxopyrimidine. Reaction R05048 (folE), as in step 3 of module M00126.
(4) 2,5-Diamino-6-(5'-triphosphoryl-3',4'-trihydroxy-2'-oxopentyl)-amino-4-oxopyrimidine <=> 7,8-Dihydroneopterin 3'-triphosphate. Reaction R04639 (folE), as in step 4 of module M00126.
(5) 7,8-Dihydroneopterin 3'-triphosphate <=> 6-Carboxy-5,6,7,8-tetrahydropterin. 7,8-Dihydroneopterin 3'-triphosphate + H2O <=> 6-Carboxy-5,6,7,8-tetrahydropterin + Acetaldehyde + Triphosphate (R09959, EC 4.1.2.50). Catalysed by 6-pyruvoyltetrahydropterin/6-carboxytetrahydropterin synthase: ygcM (ECUMN_3093).
(6) 6-Carboxy-5,6,7,8-tetrahydropterin <=> 7-Carboxy-7-carbaguanine. 6-Carboxy-5,6,7,8-tetrahydropterin <=> 7-Carboxy-7-carbaguanine + Ammonia (R10002, EC 4.3.99.3). Catalysed by 7-carboxy-7-deazaguanine synthase: ygcF (ECUMN_3104).
(7) 7-Carboxy-7-carbaguanine <=> 7-Cyano-7-carbaguanine. 2 ATP + Ammonia + 7-Carboxy-7-carbaguanine <=> 2 AMP + 2 Diphosphate + 7-Cyano-7-carbaguanine (R09978, EC 6.3.4.20). Catalysed by 7-cyano-7-deazaguanine synthase: queC (ECUMN_0484).
(8) 7-Cyano-7-carbaguanine <=> 7-Aminomethyl-7-carbaguanine. 7-Aminomethyl-7-carbaguanine + 2 NADP+ <=> 7-Cyano-7-carbaguanine + 2 NADPH + 2 H+ (R07605, EC 1.7.1.13). Catalysed by 7-cyano-7-deazaguanine reductase: queF (ECUMN_3123).

## Methylcitrate cycle (module M00982, complete in this genome)
(1) Oxaloacetate + Propanoyl-CoA <=> 2-Methylcitrate. 2-Methylcitrate + CoA <=> Propanoyl-CoA + Oxaloacetate + H2O (R00931, EC 2.3.3.5). Catalysed by 2-methylcitrate synthase: prpC.
(2) 2-Methylcitrate <=> 2-Methyl-trans-aconitate. Reaction R11263. No gene is listed for this step.
(3) 2-Methyl-trans-aconitate <=> (Z)-But-2-ene-1,2,3-tricarboxylate. Reaction R11264. No gene is listed for this step.
Alternative to steps 2-3: 2-Methylcitrate <=> (Z)-But-2-ene-1,2,3-tricarboxylate. 2-Methylcitrate <=> (Z)-But-2-ene-1,2,3-tricarboxylate + H2O (R04424, EC 4.2.1.79). Catalysed by 2-methylcitrate dehydratase: prpD (ECUMN_0377).
(4) (Z)-But-2-ene-1,2,3-tricarboxylate <=> (2S,3R)-3-Hydroxybutane-1,2,3-tricarboxylate. (2S,3R)-3-Hydroxybutane-1,2,3-tricarboxylate <=> (Z)-But-2-ene-1,2,3-tricarboxylate + H2O (R04425, EC 4.2.1.99). Catalysed by aconitate hydratase 2 / 2-methylisocitrate dehydratase: acnB; aconitate hydratase A / 2-methylisocitrate dehydratase: acnA.
(5) (2S,3R)-3-Hydroxybutane-1,2,3-tricarboxylate <=> Succinate. (2S,3R)-3-Hydroxybutane-1,2,3-tricarboxylate <=> Pyruvate + Succinate (R00409, EC 4.1.3.30). Catalysed by isocitrate/methylisocitrate lyase: aceA (ECUMN_4541); methylisocitrate lyase: prpB (ECUMN_0375).
(6) Succinate <=> Fumarate. Reaction R02164 (sdhA, sdhB, sdhC, sdhD, frdA, frdB, frdC, frdD), as in step 8 of module M00009.
(7) Fumarate <=> (S)-Malate. Reaction R01082 (ydhZ, ECUMN_0810, fumA, fumB, fumC, yggD), as in step 9 of module M00009.
(8) (S)-Malate <=> Oxaloacetate. Reaction R00342 (mdh), as in step 10 of module M00009. Alternatively: Reaction R00361 (mqo), as in step 10 of module M00009.

## Shikimate pathway, phosphoenolpyruvate + erythrose-4P => chorismate (module M00022, complete in this genome)
(1) Phosphoenolpyruvate + D-Erythrose 4-phosphate <=> 2-Dehydro-3-deoxy-D-arabino-heptonate 7-phosphate. Phosphoenolpyruvate + D-Erythrose 4-phosphate + H2O <=> 2-Dehydro-3-deoxy-D-arabino-heptonate 7-phosphate + Orthophosphate (R01826, EC 2.5.1.54). Catalysed by 3-deoxy-7-phosphoheptulonate synthase: aroG (ECUMN_0838), aroH (ECUMN_1995), aroF (ECUMN_2926).
(2) 2-Dehydro-3-deoxy-D-arabino-heptonate 7-phosphate <=> 3-Dehydroquinate. 2-Dehydro-3-deoxy-D-arabino-heptonate 7-phosphate <=> 3-Dehydroquinate + Orthophosphate (R03083, EC 4.2.3.4). Catalysed by 3-dehydroquinate synthase: aroB (ECUMN_3847).
(3) 3-Dehydroquinate <=> 3-Dehydroshikimate. 3-Dehydroquinate <=> 3-Dehydroshikimate + H2O (R03084, EC 4.2.1.10). Catalysed by 3-dehydroquinate dehydratase I: aroD (ECUMN_1982).
(4) 3-Dehydroshikimate <=> Shikimate. Shikimate + NADP+ <=> 3-Dehydroshikimate + NADPH + H+ (R02413, EC 1.1.1.25, 1.1.1.282). Catalysed by shikimate dehydrogenase: aroE (ECUMN_3755); quinate/shikimate dehydrogenase: ydiB (ECUMN_1981).
(5) Shikimate <=> Shikimate 3-phosphate. ATP + Shikimate <=> ADP + Shikimate 3-phosphate (R02412, EC 2.7.1.71). Catalysed by shikimate kinase: aroL (ECUMN_0426), aroK (ECUMN_3848).
(6) Shikimate 3-phosphate <=> 5-O-(1-Carboxyvinyl)-3-phosphoshikimate. Phosphoenolpyruvate + Shikimate 3-phosphate <=> Orthophosphate + 5-O-(1-Carboxyvinyl)-3-phosphoshikimate (R03460, EC 2.5.1.19). Catalysed by 3-phosphoshikimate 1-carboxyvinyltransferase: aroA (ECUMN_1101).
(7) 5-O-(1-Carboxyvinyl)-3-phosphoshikimate <=> Chorismate. 5-O-(1-Carboxyvinyl)-3-phosphoshikimate <=> Chorismate + Orthophosphate (R01714, EC 4.2.3.5). Catalysed by chorismate synthase: aroC (ECUMN_2669).

## Pyridoxal phosphate biosynthesis, erythrose-4P => pyridoxal-P (module M00124, complete in this genome)
(1) D-Erythrose 4-phosphate <=> 4-Phospho-D-erythronate. D-Erythrose 4-phosphate + NAD+ + H2O <=> 4-Phospho-D-erythronate + NADH + H+ (R01825, EC 1.2.1.72). Catalysed by D-erythrose 4-phosphate dehydrogenase: epd (ECUMN_3272).
(2) 4-Phospho-D-erythronate <=> 2-Oxo-3-hydroxy-4-phosphobutanoate. 4-Phospho-D-erythronate + NAD+ <=> 2-Oxo-3-hydroxy-4-phosphobutanoate + NADH + H+ (R04210, EC 1.1.1.290). Catalysed by erythronate-4-phosphate dehydrogenase: pdxB (ECUMN_2660).
(3) 2-Oxo-3-hydroxy-4-phosphobutanoate <=> O-Phospho-4-hydroxy-L-threonine. O-Phospho-4-hydroxy-L-threonine + 2-Oxoglutarate <=> 2-Oxo-3-hydroxy-4-phosphobutanoate + L-Glutamate (R05085, EC 2.6.1.52). Catalysed by phosphoserine aminotransferase: serC (ECUMN_1100).
(4) O-Phospho-4-hydroxy-L-threonine <=> 2-Amino-3-oxo-4-phosphonooxybutyrate. O-Phospho-4-hydroxy-L-threonine + NAD+ <=> 2-Amino-3-oxo-4-phosphonooxybutyrate + NADH + H+ (R05681, EC 1.1.1.262). Catalysed by 4-hydroxythreonine-4-phosphate dehydrogenase: pdxA (ECUMN_0054).
(5) 2-Amino-3-oxo-4-phosphonooxybutyrate <=> 3-Amino-2-oxopropyl phosphate. 2-Amino-3-oxo-4-phosphonooxybutyrate <=> 3-Amino-2-oxopropyl phosphate + CO2 (R07406, EC 1.1.1.262). Catalysed by 4-hydroxythreonine-4-phosphate dehydrogenase: pdxA.
(6) 3-Amino-2-oxopropyl phosphate <=> Pyridoxine phosphate. 3-Amino-2-oxopropyl phosphate + 1-Deoxy-D-xylulose 5-phosphate <=> Pyridoxine phosphate + Orthophosphate + 2 H2O (R05838, EC 2.6.99.2). Catalysed by pyridoxine 5-phosphate synthase: pdxJ (ECUMN_2885).
(7) Pyridoxine phosphate <=> Pyridoxal phosphate. Pyridoxine phosphate + Oxygen <=> Hydrogen peroxide + Pyridoxal phosphate (R00278, EC 1.4.3.5). Catalysed by pyridoxamine 5'-phosphate oxidase: pdxH (ECUMN_1929).

## Lysine degradation, bacteria, L-lysine => succinate (module M00956, complete in this genome)
(1) L-Lysine <=> Cadaverine. L-Lysine <=> Cadaverine + CO2 (R00462, EC 4.1.1.18). Catalysed by lysine decarboxylase: ldcC (ECUMN_0183), cadA (ECUMN_4665).
(2) Cadaverine <=> 5-Aminopentanal. Cadaverine + 2-Oxoglutarate <=> 5-Aminopentanal + L-Glutamate (R12214, EC 2.6.1.82). Catalysed by putrescine aminotransferase: ygjG (ECUMN_3556).
(3) 5-Aminopentanal <=> 5-Aminopentanoate. 5-Aminopentanal + NAD+ + H2O <=> 5-Aminopentanoate + NADH + H+ (R12215, EC 1.2.1.19). Catalysed by aminobutyraldehyde dehydrogenase: ydcW (ECUMN_1692).
(4) 5-Aminopentanoate <=> 5-Oxopentanoate. 5-Aminopentanoate + 2-Oxoglutarate <=> 5-Oxopentanoate + L-Glutamate (R02274, EC 2.6.1.48). Catalysed by 4-aminobutyrate aminotransferase / (S)-3-amino-2-methylpropionate transaminase / 5-aminovalerate transaminase: gabT (ECUMN_2986).
(5) 5-Oxopentanoate <=> Glutarate. 5-Oxopentanoate + NAD+ + H2O <=> Glutarate + NADH + H+ (R02401, EC 1.2.1.20). Catalysed by succinate-semialdehyde dehydrogenase / glutarate-semialdehyde dehydrogenase: gabD (ECUMN_2985).
(6) Glutarate + 2-Oxoglutarate <=> (S)-2-Hydroxyglutarate + Succinate. Glutarate + 2-Oxoglutarate + Oxygen <=> (S)-2-Hydroxyglutarate + Succinate + CO2 (R12216, EC 1.14.11.64). Catalysed by glutarate dioxygenase: ygaT (ECUMN_2983).
(7) (S)-2-Hydroxyglutarate <=> 2-Oxoglutarate. (S)-2-Hydroxyglutarate + Quinone <=> 2-Oxoglutarate + Hydroquinone (R12217, EC 1.1.5.13). Catalysed by (S)-2-hydroxyglutarate dehydrogenase: ygaF (ECUMN_2984).

## UDP-MurNAc biosynthesis, Fru-6P => UDP-MurNAc (module M00995, complete in this genome)
(1) D-Fructose 6-phosphate <=> D-Glucosamine 6-phosphate. L-Glutamine + D-Fructose 6-phosphate <=> L-Glutamate + D-Glucosamine 6-phosphate (R00768, EC 2.6.1.16). Catalysed by glutamine---fructose-6-phosphate transaminase (isomerizing): glmS (ECUMN_4259).
(2) D-Glucosamine 6-phosphate <=> alpha-D-Glucosamine 1-phosphate. alpha-D-Glucosamine 1-phosphate <=> D-Glucosamine 6-phosphate (R02060, EC 5.4.2.10). Catalysed by phosphoglucosamine mutase: glmM (ECUMN_3656).
(3) alpha-D-Glucosamine 1-phosphate <=> N-Acetyl-alpha-D-glucosamine 1-phosphate. Acetyl-CoA + alpha-D-Glucosamine 1-phosphate <=> CoA + N-Acetyl-alpha-D-glucosamine 1-phosphate (R05332, EC 2.3.1.157). Catalysed by bifunctional UDP-N-acetylglucosamine pyrophosphorylase / glucosamine-1-phosphate N-acetyltransferase: glmU (ECUMN_4260).
(4) N-Acetyl-alpha-D-glucosamine 1-phosphate <=> UDP-N-acetyl-alpha-D-glucosamine. UTP + N-Acetyl-alpha-D-glucosamine 1-phosphate <=> Diphosphate + UDP-N-acetyl-alpha-D-glucosamine (R00416, EC 2.7.7.23). Catalysed by bifunctional UDP-N-acetylglucosamine pyrophosphorylase / glucosamine-1-phosphate N-acetyltransferase: glmU.
(5) UDP-N-acetyl-alpha-D-glucosamine <=> UDP-N-acetyl-3-(1-carboxyvinyl)-D-glucosamine. Phosphoenolpyruvate + UDP-N-acetyl-alpha-D-glucosamine <=> UDP-N-acetyl-3-(1-carboxyvinyl)-D-glucosamine + Orthophosphate (R00660, EC 2.5.1.7). Catalysed by UDP-N-acetylglucosamine 1-carboxyvinyltransferase: murA (ECUMN_3669).
(6) UDP-N-acetyl-3-(1-carboxyvinyl)-D-glucosamine <=> UDP-N-acetylmuramate. UDP-N-acetylmuramate + NAD+ <=> UDP-N-acetyl-3-(1-carboxyvinyl)-D-glucosamine + NADH + H+ (R03191, EC 1.3.1.98). Catalysed by UDP-N-acetylmuramate dehydrogenase: murB (ECUMN_4498.6). Alternatively: UDP-N-acetylmuramate + NADP+ <=> UDP-N-acetyl-3-(1-carboxyvinyl)-D-glucosamine + NADPH + H+ (R03192, EC 1.3.1.98). Catalysed by UDP-N-acetylmuramate dehydrogenase: murB.

## Tryptophan biosynthesis, chorismate => tryptophan (module M00023, complete in this genome)
(1) Chorismate <=> Anthranilate. Chorismate + Ammonia <=> Anthranilate + Pyruvate + H2O (R00985, EC 4.1.3.27). Catalysed by anthranilate synthase component I: trpE (ECUMN_1563); anthranilate synthase/phosphoribosyltransferase: trpD (ECUMN_1562). Alternatively: Chorismate + L-Glutamine <=> Anthranilate + Pyruvate + L-Glutamate (R00986, EC 4.1.3.27). Catalysed by anthranilate synthase component I: trpE; anthranilate synthase/phosphoribosyltransferase: trpD.
